One subsystem of AGORA2 Edwardsiella tarda DT, a genome-scale metabolic model of Edwardsiella tarda DT, version 2.01: 4 reactions and 6 genes.

reaction | equation | compartment | EC | gene rule | PMID
Adenine Phosphoribosyltransferase | Adenine + 5-Phospho-alpha-D-ribose 1-diphosphate => AMP + Diphosphate | cytosol | 2.4.2.7, 2.4.2.8 | WP_035602016.1 or ETDT_RS01300 | -
Guanine Phosphoribosyltransferase | Guanine + 5-Phospho-alpha-D-ribose 1-diphosphate => GMP + Diphosphate | cytosol | 2.4.2.22, 2.4.2.7, 2.4.2.8 | ETDT_RS11890 or ETDT_RS11310 | -
Hypoxanthine Phosphoribosyltransferase (Hypoxanthine) | Hypoxanthine + 5-Phospho-alpha-D-ribose 1-diphosphate => IMP + Diphosphate | cytosol | 2.4.2.8 | ETDT_RS11890 | -
uracil phosphoribosyltransferase | 5-Phospho-alpha-D-ribose 1-diphosphate + uracil => Diphosphate + UMP | cytosol | 2.4.2.9 | unknown gene and (ETDT_RS13870 or upp [WP_005296572.1]) | -

Subsystem: Nucleotide salvage pathway